Pathway: Vitamin B6 metabolism - Enterobacter sp. YSU
KEGG pathway enty00750
Organism: Enterobacter sp. YSU (Prokaryotes > Bacteria > Enterobacteria > Enterobacter)
Genes are placed on KEGG's reference pathway by orthology. The organism may not use every step.
Only part of this genome's gene assignments is listed here.
Class: Metabolism > Metabolism of cofactors and vitamins

## Pyridoxal phosphate biosynthesis, erythrose-4P => pyridoxal-P (module M00124, complete in this genome)
1) D-Erythrose 4-phosphate <=> 4-Phospho-D-erythronate. D-Erythrose 4-phosphate + NAD+ + H2O <=> 4-Phospho-D-erythronate + NADH + H+ (R01825, EC 1.2.1.72). Catalysed by D-erythrose 4-phosphate dehydrogenase: epd (H2Z33_12780).
2) 4-Phospho-D-erythronate <=> 2-Oxo-3-hydroxy-4-phosphobutanoate. 4-Phospho-D-erythronate + NAD+ <=> 2-Oxo-3-hydroxy-4-phosphobutanoate + NADH + H+ (R04210, EC 1.1.1.290). Catalysed by erythronate-4-phosphate dehydrogenase: pdxB (H2Z33_15580).
3) 2-Oxo-3-hydroxy-4-phosphobutanoate <=> O-Phospho-4-hydroxy-L-threonine. O-Phospho-4-hydroxy-L-threonine + 2-Oxoglutarate <=> 2-Oxo-3-hydroxy-4-phosphobutanoate + L-Glutamate (R05085, EC 2.6.1.52). Catalysed by phosphoserine aminotransferase: serC (H2Z33_23050).
4) O-Phospho-4-hydroxy-L-threonine => 2-Amino-3-oxo-4-phosphonooxybutyrate. O-Phospho-4-hydroxy-L-threonine + NAD+ <=> 2-Amino-3-oxo-4-phosphonooxybutyrate + NADH + H+ (R05681, EC 1.1.1.262). Catalysed by 4-hydroxythreonine-4-phosphate dehydrogenase: pdxA (H2Z33_04485).
5) 2-Amino-3-oxo-4-phosphonooxybutyrate => 3-Amino-2-oxopropyl phosphate. 2-Amino-3-oxo-4-phosphonooxybutyrate <=> 3-Amino-2-oxopropyl phosphate + CO2 (R07406, EC 1.1.1.262). Catalysed by 4-hydroxythreonine-4-phosphate dehydrogenase: pdxA.
6) 3-Amino-2-oxopropyl phosphate => Pyridoxine phosphate. 3-Amino-2-oxopropyl phosphate + 1-Deoxy-D-xylulose 5-phosphate <=> Pyridoxine phosphate + Orthophosphate + 2 H2O (R05838, EC 2.6.99.2). Catalysed by pyridoxine 5-phosphate synthase: pdxJ (H2Z33_14720).
7) Pyridoxine phosphate => Pyridoxal phosphate. Pyridoxine phosphate + Oxygen <=> Hydrogen peroxide + Pyridoxal phosphate (R00278, EC 1.4.3.5). Catalysed by pyridoxamine 5'-phosphate oxidase: pdxH (H2Z33_21150).

## Further reactions
O-Phospho-4-hydroxy-L-threonine => 4-Hydroxy-L-threonine. O-Phospho-4-hydroxy-L-threonine + H2O <=> 4-Hydroxy-L-threonine + Orthophosphate (R05086, EC 4.2.3.1). Catalysed by threonine synthase: thrC (H2Z33_04670).
Pyridoxal => Pyridoxal phosphate. ATP + Pyridoxal <=> ADP + Pyridoxal phosphate (R00174, EC 2.7.1.35). Catalysed by pyridoxine kinase: pdxK (H2Z33_15310), pdxY (H2Z33_21140).
Pyridoxine <=> Pyridoxal. Pyridoxine + Oxygen <=> Pyridoxal + Hydrogen peroxide (R01711, EC 1.4.3.5). Catalysed by pyridoxamine 5'-phosphate oxidase: pdxH.
Pyridoxine => Pyridoxine phosphate. ATP + Pyridoxine <=> ADP + Pyridoxine phosphate (R01909, EC 2.7.1.35). Catalysed by pyridoxine kinase: pdxK, pdxY.
Pyridoxamine phosphate => Pyridoxal phosphate. Pyridoxamine phosphate + H2O + Oxygen <=> Pyridoxal phosphate + Ammonia + Hydrogen peroxide (R00277, EC 1.4.3.5). Catalysed by pyridoxamine 5'-phosphate oxidase: pdxH.
Pyridoxamine <=> Pyridoxal. Pyridoxamine + H2O + Oxygen <=> Pyridoxal + Ammonia + Hydrogen peroxide (R01710, EC 1.4.3.5). Catalysed by pyridoxamine 5'-phosphate oxidase: pdxH.
Pyridoxamine => Pyridoxamine phosphate. ATP + Pyridoxamine <=> ADP + Pyridoxamine phosphate (R02493, EC 2.7.1.35). Catalysed by pyridoxine kinase: pdxK, pdxY.

## Modules complete in this genome
Pyridoxal phosphate biosynthesis, erythrose-4P => pyridoxal-P (M00124)
